Nucleotide metabolism - Atlantibacter hermannii
KEGG pathway ahn01232
Organism: Atlantibacter hermannii (Prokaryotes > Bacteria > Enterobacteria > Atlantibacter)
The steps and any description are KEGG's general ones. This genome's genes are matched to them by orthology.
Class: Pathway map

Deoxyribonucleotide biosynthesis, ADP/GDP/CDP/UDP => dATP/dGTP/dCTP/dUTP (module M00053, complete in this genome)
Step 1: ADP => dADP. dADP + Thioredoxin disulfide + H2O <=> Thioredoxin + ADP (R02017, EC 1.17.4.1). Catalysed by ribonucleoside-diphosphate reductase alpha chain: nrdA (NCTC12129_01584), nrdE_2 (NCTC12129_03905); ribonucleoside-diphosphate reductase beta chain: nrdB (NCTC12129_01583).
Step 2: dADP <=> dATP. ATP + dADP <=> ADP + dATP (R01137, EC 2.7.4.6). Catalysed by nucleoside-diphosphate kinase: ndk (NCTC12129_01309).
Step 3: New starting compound: GDP => dGDP. dGDP + Thioredoxin disulfide + H2O <=> GDP + Thioredoxin (R02019, EC 1.17.4.1). Catalysed by ribonucleoside-diphosphate reductase alpha chain: nrdA, nrdE_2; ribonucleoside-diphosphate reductase beta chain: nrdB.
Step 4: dGDP <=> dGTP. ATP + dGDP <=> ADP + dGTP (R01857, EC 2.7.4.6). Catalysed by nucleoside-diphosphate kinase: ndk.
Step 5: New starting compound: CDP => dCDP. dCDP + Thioredoxin disulfide + H2O <=> Thioredoxin + CDP (R02024, EC 1.17.4.1). Catalysed by ribonucleoside-diphosphate reductase alpha chain: nrdA, nrdE_2; ribonucleoside-diphosphate reductase beta chain: nrdB.
Step 6: dCDP <=> dCTP. ATP + dCDP <=> ADP + dCTP (R02326, EC 2.7.4.6). Catalysed by nucleoside-diphosphate kinase: ndk.
Step 7: New starting compound: UDP <=> dUDP. dUDP + Thioredoxin disulfide + H2O <=> Thioredoxin + UDP (R02018, EC 1.17.4.1). Catalysed by ribonucleoside-diphosphate reductase alpha chain: nrdA, nrdE_2; ribonucleoside-diphosphate reductase beta chain: nrdB.
Step 8: dUDP <=> dUTP. ATP + dUDP <=> ADP + dUTP (R02331, EC 2.7.4.6). Catalysed by nucleoside-diphosphate kinase: ndk.

Pyrimidine deoxyribonucleotide biosynthesis, UDP => dTTP (module M00938, complete in this genome)
Step 1: UDP <=> dUDP. Reaction R02018 (nrdA, nrdE_2, nrdB), as in step 7 of module M00053.
Step 2: dUDP <=> dUTP. Reaction R02331 (ndk), as in step 8 of module M00053.
Step 3: dUTP => dUMP. dUTP + H2O <=> dUMP + Diphosphate (R02100, EC 3.6.1.23). Catalysed by dUTP diphosphatase: dut (NCTC12129_04896).
Step 4: dUMP => dTMP. dUMP + 5,10-Methylenetetrahydrofolate <=> Dihydrofolate + dTMP (R02101, EC 2.1.1.45). Catalysed by thymidylate synthase: thyA (NCTC12129_04017).
Step 5: dTMP => dTDP. ATP + dTMP <=> ADP + dTDP (R02094, EC 2.7.4.9). Catalysed by dTMP kinase: tmk (NCTC12129_03116).
Step 6: dTDP <=> dTTP. ATP + dTDP <=> ADP + dTTP (R02093, EC 2.7.4.6). Catalysed by nucleoside-diphosphate kinase: ndk.

Guanine ribonucleotide biosynthesis, IMP => GDP,GTP (module M00050, complete in this genome)
Step 1: IMP => Xanthosine 5'-phosphate. IMP + NAD+ + H2O <=> Xanthosine 5'-phosphate + NADH + H+ (R01130, EC 1.1.1.205). Catalysed by IMP dehydrogenase: guaB_1 (NCTC12129_01319), guaB_2 (NCTC12129_01320).
Step 2: Xanthosine 5'-phosphate => GMP. ATP + Xanthosine 5'-phosphate + Ammonia <=> AMP + Diphosphate + GMP (R01230, EC 6.3.5.2). Catalysed by GMP synthase (glutamine-hydrolysing): guaA_1 (NCTC12129_01321), guaA_2 (NCTC12129_02664). Alternatively: ATP + Xanthosine 5'-phosphate + L-Glutamine + H2O <=> AMP + Diphosphate + GMP + L-Glutamate (R01231, EC 6.3.5.2). Catalysed by GMP synthase (glutamine-hydrolysing): guaA_1, guaA_2.
Step 3: GMP <=> GDP. ATP + GMP <=> ADP + GDP (R00332, EC 2.7.4.8). Catalysed by guanylate kinase: gmk (NCTC12129_04925).
Step 4: GDP <=> GTP. ATP + GDP <=> ADP + GTP (R00330, EC 2.7.4.6). Catalysed by nucleoside-diphosphate kinase: ndk.

Pyrimidine ribonucleotide biosynthesis, UMP => UDP/UTP,CDP/CTP (module M00052, complete in this genome)
Step 1: UMP <=> UDP. ATP + UMP <=> ADP + UDP (R00158, EC 2.7.4.22). Catalysed by uridylate kinase: pyrH (NCTC12129_00966).
Step 2: UDP <=> UTP. ATP + UDP <=> ADP + UTP (R00156, EC 2.7.4.6). Catalysed by nucleoside-diphosphate kinase: ndk.
Step 3: UTP => CTP. ATP + UTP + Ammonia <=> ADP + Orthophosphate + CTP (R00571, EC 6.3.4.2). Catalysed by CTP synthase: pyrG_2 (NCTC12129_03970). Alternatively: ATP + UTP + L-Glutamine + H2O <=> ADP + Orthophosphate + CTP + L-Glutamate (R00573, EC 6.3.4.2). Catalysed by CTP synthase: pyrG_2.
Step 4: CTP <=> CDP. ATP + CDP <=> ADP + CTP (R00570, EC 2.7.4.6). Catalysed by nucleoside-diphosphate kinase: ndk.

Adenine ribonucleotide degradation, AMP => Urate (module M00958, complete in this genome)
Step 1: AMP => IMP. Reaction R00181. No gene is listed for this step.
Step 2: IMP => Inosine. IMP + H2O <=> Inosine + Orthophosphate (R01126, EC 3.1.3.5, 3.1.3.-). Catalysed by 5'-nucleotidase: nagD_1 (NCTC12129_03528); 5'/3'-nucleotidase: surE (NCTC12129_03945); GMP/IMP 5'-nucleotidase: NCTC12129_00384.
Step 3: From the substrate of step 1: AMP => Adenosine. AMP + H2O <=> Adenosine + Orthophosphate (R00183, EC 3.1.3.5). Catalysed by 5'-nucleotidase: nagD_1; 5'/3'-nucleotidase: surE.
Step 4: Adenosine => Inosine. Adenosine + H2O <=> Inosine + Ammonia (R01560, EC 3.5.4.4). Catalysed by adenosine deaminase: add (NCTC12129_02380); purine-nucleoside/S-methyl-5'-thioadenosine phosphorylase / adenosine deaminase: yfiH (NCTC12129_03833).
Step 5: Inosine <=> Hypoxanthine. Inosine + Orthophosphate <=> Hypoxanthine + alpha-D-Ribose 1-phosphate (R01863, EC 2.4.2.1). Catalysed by purine-nucleoside phosphorylase: xapA (NCTC12129_01416); purine-nucleoside phosphorylase: deoD (NCTC12129_00699); purine-nucleoside/S-methyl-5'-thioadenosine phosphorylase / adenosine deaminase: yfiH; purine/pyrimidine-nucleoside phosphorylase: yaiE (NCTC12129_01176).
Step 6: Hypoxanthine => Xanthine. Hypoxanthine + NAD+ + H2O <=> Xanthine + NADH + H+ (R01768, EC 1.17.1.4). Catalysed by xanthine dehydrogenase YagR molybdenum-binding subunit: hcrA_1 (NCTC12129_02569); xanthine dehydrogenase YagS FAD-binding subunit: hcrB (NCTC12129_02567); xanthine dehydrogenase FAD-binding subunit: xdhB (NCTC12129_04049); xanthine dehydrogenase iron-sulfur-binding subunit: xdhC (NCTC12129_04050); xanthine dehydrogenase YagT iron-sulfur-binding subunit: cutS (NCTC12129_02566).
Step 7: Xanthine => Urate. Xanthine + NAD+ + H2O <=> Urate + NADH + H+ (R02103, EC 1.17.1.4). Catalysed by xanthine dehydrogenase YagR molybdenum-binding subunit: hcrA_1; xanthine dehydrogenase YagS FAD-binding subunit: hcrB; xanthine dehydrogenase FAD-binding subunit: xdhB; xanthine dehydrogenase iron-sulfur-binding subunit: xdhC; xanthine dehydrogenase YagT iron-sulfur-binding subunit: cutS.

Adenine ribonucleotide biosynthesis, IMP => ADP,ATP (module M00049, complete in this genome)
Step 1: IMP => N6-(1,2-Dicarboxyethyl)-AMP. GTP + IMP + L-Aspartate <=> GDP + Orthophosphate + N6-(1,2-Dicarboxyethyl)-AMP (R01135, EC 6.3.4.4). Catalysed by adenylosuccinate synthase: purA (NCTC12129_04441).
Step 2: N6-(1,2-Dicarboxyethyl)-AMP => AMP. N6-(1,2-Dicarboxyethyl)-AMP <=> Fumarate + AMP (R01083, EC 4.3.2.2). Catalysed by adenylosuccinate lyase: pcaB (NCTC12129_01436), purB_2 (NCTC12129_02169).
Step 3: AMP <=> ADP. ATP + AMP <=> 2 ADP (R00127, EC 2.7.4.3). Catalysed by adenylate kinase: adk (NCTC12129_03775).
Step 4: ADP <=> ATP. ATP + NDP <=> ADP + Nucleoside triphosphate (R00331, EC 2.7.4.6). Catalysed by nucleoside-diphosphate kinase: ndk.

Guanine ribonucleotide degradation, GMP => Urate (module M00959, complete in this genome)
Step 1: GMP => Guanosine. GMP + H2O <=> Guanosine + Orthophosphate (R01227, EC 3.1.3.5, 3.1.3.-). Catalysed by 5'-nucleotidase: nagD_1; 5'/3'-nucleotidase: surE; GMP/IMP 5'-nucleotidase: NCTC12129_00384.
Step 2: Guanosine <=> Guanine. Guanosine + Orthophosphate <=> Guanine + alpha-D-Ribose 1-phosphate (R02147, EC 2.4.2.1). Catalysed by purine-nucleoside phosphorylase: xapA; purine-nucleoside phosphorylase: deoD; purine-nucleoside/S-methyl-5'-thioadenosine phosphorylase / adenosine deaminase: yfiH; purine/pyrimidine-nucleoside phosphorylase: yaiE.
Step 3: Guanine => Xanthine. Guanine + H2O <=> Xanthine + Ammonia (R01676, EC 3.5.4.3). Catalysed by guanine deaminase: ygfP (NCTC12129_04065).
Step 4: Xanthine => Urate. Reaction R02103 (hcrA_1, hcrB, xdhB, xdhC, cutS), as in step 7 of module M00958.

Further reactions
AMP => Adenine. AMP + H2O <=> Adenine + D-Ribose 5-phosphate (R00182, EC 3.2.2.4). Catalysed by AMP nucleosidase: amn_1 (NCTC12129_03307); pyrimidine/purine-5'-nucleotide nucleosidase: ygdH (NCTC12129_03985).
Adenine <=> AMP. AMP + Diphosphate <=> Adenine + 5-Phospho-alpha-D-ribose 1-diphosphate (R00190, EC 2.4.2.7). Catalysed by adenine phosphoribosyltransferase: apt (NCTC12129_03781).
Adenine => Hypoxanthine. Adenine + H2O <=> Hypoxanthine + Ammonia (R01244, EC 3.5.4.2). Catalysed by adenine deaminase: ade (NCTC12129_03401).
Hypoxanthine => IMP. IMP + Diphosphate <=> Hypoxanthine + 5-Phospho-alpha-D-ribose 1-diphosphate (R01132, EC 2.4.2.8). Catalysed by hypoxanthine phosphoribosyltransferase: hpt (NCTC12129_00922).
GMP => IMP. IMP + Ammonia + NADP+ <=> GMP + NADPH + H+ (R01134, EC 1.7.1.7). Catalysed by GMP reductase: guaC_2 (NCTC12129_00885).
dGTP => Deoxyguanosine. dGTP + H2O <=> Deoxyguanosine + Triphosphate (R01856, EC 3.1.5.1). Catalysed by dGTPase: dgt_1 (NCTC12129_00955), dgt_2 (NCTC12129_00956).
dGMP => Deoxyguanosine. dGMP + H2O <=> Deoxyguanosine + Orthophosphate (R01968, EC 3.1.3.5, 3.1.3.89). Catalysed by 5'-nucleotidase: nagD_1; 5'/3'-nucleotidase: surE; 5'-nucleotidase: yfdR (NCTC12129_02197); 5'-deoxynucleotidase: yfbR (NCTC12129_01522).
Deoxyguanosine <=> Guanine. Deoxyguanosine + Orthophosphate <=> Guanine + 2-Deoxy-D-ribose 1-phosphate (R01969, EC 2.4.2.1). Catalysed by purine-nucleoside phosphorylase: xapA; purine-nucleoside phosphorylase: deoD.
Guanine => GMP. GMP + Diphosphate <=> Guanine + 5-Phospho-alpha-D-ribose 1-diphosphate (R01229, EC 2.4.2.22, 2.4.2.8). Catalysed by hypoxanthine phosphoribosyltransferase: hpt; xanthine phosphoribosyltransferase: gpt (NCTC12129_01041).
dGMP <=> dGDP. ATP + dGMP <=> ADP + dGDP (R02090, EC 2.7.4.8). Catalysed by guanylate kinase: gmk.
CMP => Cytosine. CMP + H2O <=> Cytosine + D-Ribose 5-phosphate (R00510, EC 3.2.2.10). Catalysed by pyrimidine/purine-5'-nucleotide nucleosidase: ygdH.
Cytosine => Uracil. Cytosine + H2O <=> Uracil + Ammonia (R00974, EC 3.5.4.1). Catalysed by cytosine/creatinine deaminase: codA (NCTC12129_00409).
Uracil => UMP. UMP + Diphosphate <=> Uracil + 5-Phospho-alpha-D-ribose 1-diphosphate (R00966, EC 2.4.2.9). Catalysed by uracil phosphoribosyltransferase: upp (NCTC12129_01337).
UMP => Uridine. UMP + H2O <=> Uridine + Orthophosphate (R00963, EC 3.1.3.5, 3.1.3.-). Catalysed by 5'-nucleotidase: nagD_1; 5'/3'-nucleotidase: surE; pyrimidine 5'-nucleotidase: yjjG (NCTC12129_00688).
Uridine => UMP. ATP + Uridine <=> ADP + UMP (R00964, EC 2.7.1.48). Catalysed by uridine kinase: udk (NCTC12129_01749).
UMP => Uracil. UMP + H2O <=> Uracil + D-Ribose 5-phosphate (R12955, EC 3.2.2.10). Catalysed by pyrimidine/purine-5'-nucleotide nucleosidase: ygdH.
Uridine => UMP. GTP + Uridine <=> GDP + UMP (R00968, EC 2.7.1.48). Catalysed by uridine kinase: udk.
Uridine <=> Uracil. Uridine + Orthophosphate <=> Uracil + alpha-D-Ribose 1-phosphate (R01876, EC 2.4.2.2, 2.4.2.3). Catalysed by uridine phosphorylase: udp (NCTC12129_04719); purine/pyrimidine-nucleoside phosphorylase: yaiE.
CMP => Cytidine. CMP + H2O <=> Cytidine + Orthophosphate (R00511, EC 3.1.3.5, 3.1.3.-). Catalysed by 5'-nucleotidase: nagD_1; 5'/3'-nucleotidase: surE; pyrimidine 5'-nucleotidase: yjjG.
Cytidine => CMP. ATP + Cytidine <=> ADP + CMP (R00513, EC 2.7.1.48). Catalysed by uridine kinase: udk.
CMP <=> CDP. ATP + CMP <=> ADP + CDP (R00512, EC 2.7.4.25). Catalysed by CMP/dCMP kinase: cmk (NCTC12129_01847).
Cytidine => CMP. GTP + Cytidine <=> GDP + CMP (R00517, EC 2.7.1.48). Catalysed by uridine kinase: udk.
Cytidine => Uridine. Cytidine + H2O <=> Uridine + Ammonia (R01878, EC 3.5.4.5). Catalysed by cytidine deaminase: cdd (NCTC12129_01697).
Cytidine <=> Cytosine. Cytidine + Orthophosphate <=> Cytosine + alpha-D-Ribose 1-phosphate (R02296, EC 2.4.2.2). Catalysed by purine/pyrimidine-nucleoside phosphorylase: yaiE.
dCTP => dCMP. dCTP + H2O <=> dCMP + Diphosphate (R01668, EC 3.6.1.65). Catalysed by (d)CTP diphosphatase: nudG (NCTC12129_02264).
dUMP => dUDP. ATP + dUMP <=> ADP + dUDP (R02098, EC 2.7.4.9). Catalysed by dTMP kinase: tmk.
dUMP => Deoxyuridine. dUMP + H2O <=> Deoxyuridine + Orthophosphate (R02102, EC 3.1.3.5, 3.1.3.89, 3.1.3.-). Catalysed by 5'-nucleotidase: nagD_1; 5'/3'-nucleotidase: surE; 5'-nucleotidase: yfdR; 5'-deoxynucleotidase: yfbR; pyrimidine 5'-nucleotidase: yjjG.
Deoxyuridine => dUMP. ATP + Deoxyuridine <=> ADP + dUMP (R02099, EC 2.7.1.21). Catalysed by thymidine kinase: tdk (NCTC12129_02953).
dCMP => Deoxycytidine. dCMP + H2O <=> Deoxycytidine + Orthophosphate (R01664, EC 3.1.3.5, 3.1.3.89, 3.1.3.-). Catalysed by 5'-nucleotidase: nagD_1; 5'/3'-nucleotidase: surE; 5'-nucleotidase: yfdR; 5'-deoxynucleotidase: yfbR; pyrimidine 5'-nucleotidase: yjjG.
dCMP <=> dCDP. ATP + dCMP <=> ADP + dCDP (R01665, EC 2.7.4.25). Catalysed by CMP/dCMP kinase: cmk.
Deoxycytidine => Deoxyuridine. Deoxycytidine + H2O <=> Deoxyuridine + Ammonia (R02485, EC 3.5.4.5). Catalysed by cytidine deaminase: cdd.
dCTP => dUTP. dCTP + H2O <=> dUTP + Ammonia (R02325, EC 3.5.4.13). Catalysed by dCTP deaminase: dcd (NCTC12129_01750).
dTMP => Thymidine. dTMP + H2O <=> Thymidine + Orthophosphate (R01569, EC 3.1.3.5, 3.1.3.89, 3.1.3.-). Catalysed by 5'-nucleotidase: nagD_1; 5'/3'-nucleotidase: surE; 5'-nucleotidase: yfdR; 5'-deoxynucleotidase: yfbR; pyrimidine 5'-nucleotidase: yjjG.
Thymidine => dTMP. ATP + Thymidine <=> ADP + dTMP (R01567, EC 2.7.1.21). Catalysed by thymidine kinase: tdk.
dTMP => Thymine. dTMP + H2O <=> Thymine + 2-Deoxy-D-ribose 1-phosphate (R12956, EC 3.2.2.10). Catalysed by pyrimidine/purine-5'-nucleotide nucleosidase: ygdH.
Thymidine <=> Thymine. Thymidine + Orthophosphate <=> Thymine + 2-Deoxy-D-ribose 1-phosphate (R01570, EC 2.4.2.2, 2.4.2.4). Catalysed by thymidine phosphorylase: deoA (NCTC12129_00697); purine/pyrimidine-nucleoside phosphorylase: yaiE.
dTTP => dTMP. dTTP + H2O <=> dTMP + Diphosphate (R11323, EC 3.6.1.9, 3.6.1.-). Catalysed by nucleoside triphosphate diphosphatase: mazG (NCTC12129_03971); nucleoside triphosphate pyrophosphatase: yhdE (NCTC12129_00525).
Inosine <=> IMP. ATP + Inosine <=> ADP + IMP (R01131, EC 2.7.1.73). Catalysed by inosine kinase: gsk (NCTC12129_03773).
Adenosine <=> Adenine. Adenosine + Orthophosphate <=> Adenine + alpha-D-Ribose 1-phosphate (R01561, EC 2.4.2.1). Catalysed by purine-nucleoside phosphorylase: xapA; purine-nucleoside phosphorylase: deoD; purine-nucleoside/S-methyl-5'-thioadenosine phosphorylase / adenosine deaminase: yfiH; purine/pyrimidine-nucleoside phosphorylase: yaiE.
Xanthine => Xanthosine 5'-phosphate. Xanthosine 5'-phosphate + Diphosphate <=> Xanthine + 5-Phospho-alpha-D-ribose 1-diphosphate (R02142, EC 2.4.2.22, 2.4.2.8). Catalysed by hypoxanthine phosphoribosyltransferase: hpt; xanthine phosphoribosyltransferase: gpt.
Xanthosine 5'-phosphate => Xanthosine. Xanthosine 5'-phosphate + H2O <=> Xanthosine + Orthophosphate (R02719, EC 3.1.3.5). Catalysed by 5'-nucleotidase: nagD_1; 5'/3'-nucleotidase: surE.
Xanthosine <=> Xanthine. Xanthosine + Orthophosphate <=> Xanthine + alpha-D-Ribose 1-phosphate (R02297, EC 2.4.2.1). Catalysed by purine-nucleoside phosphorylase: xapA; purine-nucleoside phosphorylase: deoD; purine/pyrimidine-nucleoside phosphorylase: yaiE.
ATP => AMP. ATP + H2O <=> AMP + Diphosphate (R00087, EC 3.6.1.9). Catalysed by nucleoside triphosphate diphosphatase: mazG.
ATP => dATP. ATP + Formate <=> dATP + CO2 + H2O (R11634, EC 1.1.98.6). Catalysed by ribonucleoside-triphosphate reductase (formate): nrdD (NCTC12129_00571).
GTP => GMP. GTP + H2O <=> GMP + Diphosphate (R00426, EC 3.6.1.9). Catalysed by nucleoside triphosphate diphosphatase: mazG.
GTP => dGTP. GTP + Formate <=> dGTP + CO2 + H2O (R11633, EC 1.1.98.6). Catalysed by ribonucleoside-triphosphate reductase (formate): nrdD.
UTP => UMP. UTP + H2O <=> UMP + Diphosphate (R00662, EC 3.6.1.9, 3.6.1.-). Catalysed by nucleoside triphosphate diphosphatase: mazG; nucleoside triphosphate pyrophosphatase: yhdE; UTP pyrophosphatase: ygjP (NCTC12129_00665).
UTP => dUTP. UTP + Formate <=> dUTP + CO2 + H2O (R11635, EC 1.1.98.6). Catalysed by ribonucleoside-triphosphate reductase (formate): nrdD.
CTP => CMP. CTP + H2O <=> CMP + Diphosphate (R00515, EC 3.6.1.65, 3.6.1.9, 3.6.1.-). Catalysed by nucleoside triphosphate diphosphatase: mazG; nucleoside triphosphate pyrophosphatase: yhdE; (d)CTP diphosphatase: nudG.
CTP => dCTP. CTP + Formate <=> dCTP + CO2 + H2O (R11636, EC 1.1.98.6). Catalysed by ribonucleoside-triphosphate reductase (formate): nrdD.
Guanosine <=> GMP. ATP + Guanosine <=> ADP + GMP (R01228, EC 2.7.1.73). Catalysed by inosine kinase: gsk.
XTP => Xanthosine 5'-phosphate. XTP + H2O <=> Xanthosine 5'-phosphate + Diphosphate (R02720, EC 3.6.1.66). Catalysed by XTP/dITP diphosphohydrolase: rdgB (NCTC12129_04149).
dIDP <=> dITP. ATP + dIDP <=> ADP + dITP (R03530, EC 2.7.4.6). Catalysed by nucleoside-diphosphate kinase: ndk.
dITP => 2'-Deoxyinosine 5'-phosphate. dITP + H2O <=> 2'-Deoxyinosine 5'-phosphate + Diphosphate (R03531, EC 3.6.1.66). Catalysed by XTP/dITP diphosphohydrolase: rdgB.
2'-Deoxyinosine 5'-phosphate => Deoxyinosine. 2'-Deoxyinosine 5'-phosphate + H2O <=> Deoxyinosine + Orthophosphate (R12958, EC 3.1.3.5, 3.1.3.89). Catalysed by 5'-nucleotidase: nagD_1; 5'/3'-nucleotidase: surE; 5'-nucleotidase: yfdR; 5'-deoxynucleotidase: yfbR.
Deoxyinosine <=> Hypoxanthine. Deoxyinosine + Orthophosphate <=> Hypoxanthine + 2-Deoxy-D-ribose 1-phosphate (R02748, EC 2.4.2.1). Catalysed by purine-nucleoside phosphorylase: xapA; purine-nucleoside phosphorylase: deoD.
XTP => XDP. XTP + H2O <=> XDP + Orthophosphate (R12589, EC 3.6.1.73). Catalysed by inosine/xanthosine triphosphatase: yjjX (NCTC12129_04287).
ITP => IDP. ITP + H2O <=> IDP + Orthophosphate (R00719, EC 3.6.1.73). Catalysed by inosine/xanthosine triphosphatase: yjjX.
IDP <=> ITP. ATP + IDP <=> ADP + ITP (R00722, EC 2.7.4.6). Catalysed by nucleoside-diphosphate kinase: ndk.
dAMP <=> dADP. ATP + dAMP <=> ADP + dADP (R01547, EC 2.7.4.3). Catalysed by adenylate kinase: adk.
dAMP => Deoxyadenosine. dAMP + H2O <=> Deoxyadenosine + Orthophosphate (R02088, EC 3.1.3.5, 3.1.3.89). Catalysed by 5'-nucleotidase: nagD_1; 5'/3'-nucleotidase: surE; 5'-nucleotidase: yfdR; 5'-deoxynucleotidase: yfbR.
Deoxyadenosine => Deoxyinosine. Deoxyadenosine + H2O <=> Deoxyinosine + Ammonia (R02556, EC 3.5.4.4). Catalysed by adenosine deaminase: add.
Deoxyadenosine <=> Adenine. Deoxyadenosine + Orthophosphate <=> Adenine + 2-Deoxy-D-ribose 1-phosphate (R02557, EC 2.4.2.1). Catalysed by purine-nucleoside phosphorylase: xapA; purine-nucleoside phosphorylase: deoD.

Modules complete in this genome
Adenine ribonucleotide biosynthesis, IMP => ADP,ATP (M00049)
Guanine ribonucleotide biosynthesis, IMP => GDP,GTP (M00050)
Pyrimidine ribonucleotide biosynthesis, UMP => UDP/UTP,CDP/CTP (M00052)
Deoxyribonucleotide biosynthesis, ADP/GDP/CDP/UDP => dATP/dGTP/dCTP/dUTP (M00053)
Pyrimidine deoxyribonucleotide biosynthesis, UDP => dTTP (M00938)
Guanine ribonucleotide degradation, GMP => Urate (M00959)
Adenine ribonucleotide degradation, AMP => Urate (M00958)
